Reactions with no subsystem in Escherichia albertii KF1
Subsystem of AGORA2 Escherichia albertii KF1, a genome-scale metabolic model of Escherichia albertii KF1, version 2.01. It holds 25 reactions and 18 genes.

1. ATP synthase (four protons for one ATP), periplasmatic
   ADP [cytosol] + 4 H+ [periplasm] + phosphate [cytosol] => ATP [cytosol] + H2O [cytosol] + 3 H+ [cytosol]

2. cytochrome oxidase bd (ubiquinol-8: 2 protons), periplasmatic
   2 H+ [cytosol] + 0.5 O2 [cytosol] + Ubiquinol-8 [cytosol] => H2O [cytosol] + 2 H+ [periplasm] + Ubiquinone-8 [cytosol]

3. formate dehydrogenase (quinone-8: 2 protons), periplasmatic
   Formate [cytosol] + 3 H+ [cytosol] + Ubiquinone-8 [cytosol] => CO2 [cytosol] + 2 H+ [periplasm] + Ubiquinol-8 [cytosol]

4. Fe2 NAD oxidoreductase
   2 Fe2+ + H+ + NAD+ <=> 2 Fe3+ + NADH  (cytosol)
   Genes: g.214925.CDS.76
   MetaNetX MNXR7459

5. biomass342
   0.0030965 10-Formyltetrahydrofolate + 0.0030965 2-Demethylmenaquinone 8 + 0.0030965 5-Methyltetrahydrofolate + 0.0030965 acyl carrier protein + 0.025011 Peptidoglycan polymer (n subunits) + 0.0030965 Adenosylcobalamin + 0.42793 L-alanine + 0.0030965 S-Adenosyl-L-methionine + 0.2467 L-arginine + 0.20083 L-asparagine + 0.20083 L-aspartate + 40.1102 ATP + 0.0030965 calcium(2+) + 0.0030965 Chloride + 0.010648 cardiolipin (tetraoctadecanoyl, n-C18:0) + 0.010648 cardiolipin (14-methyl-hexadecanoyl, anteiso-C17) + 0.010648 cardiolipin (15-methyl-hexadecanoyl, iso-C17) + 0.0030965 CoA + 0.0030965 Co2+ + 0.025011 core oligosaccharide lipid A + 0.084104 CTP + 0.0030965 Cu2+ + 0.076146 L-cysteine + 0.016118 dATP + 0.015923 dCTP + 0.015923 dGTP + DNA replication + 0.02504 dTDP-L-rhamnose + 0.016118 dTTP + 0.0030965 FAD + 0.0030965 Fe2+ + 0.0030965 Fe3+ + 0.21909 L-glutamine + 0.21909 L-glutamate + 0.50987 Glycine + 0.0030965 Reduced glutathione + 0.13541 GTP + 35.5403 H2O + 0.079264 L-histidine + 0.2418 L-isoleucine + 0.0030965 potassium + 0.02504 KDO(2)-lipid IV(A) with laurate + 0.37539 L-leucine + 0.28544 L-lysine + 0.1278 L-methionine + 0.0030965 magnesium + 0.0030965 Mn2+ + 0.0030965 Menaquinone 8 + 0.0030965 NAD+ + 0.0030965 NADP+ + 0.010648 phosphatidylethanolamine (dioctadecanoyl, n-C18:0) + 0.010648 Phosphatidylethanolamine (14-methyl-hexadecanoyl, anteiso-C17) + 0.010648 Phosphatidylethanolamine (15-methyl-hexadecanoyl, iso-C17) + 0.010648 Phosphatidylglycerol (dioctadecanoyl, n-C18:0) + 0.010648 Phosphatidylglycerol (14-methyl-hexadecanoyl, anteiso-C17) + 0.010648 Phosphatidylglycerol (15-methyl-hexadecanoyl, iso-C17) + 0.15452 L-phenylalanine + 0.0030965 Protoheme + 0.18435 L-proline + Protein biosynthesis + 0.0030965 Putrescine + 0.0030965 Pyridoxal 5-phosphate + 0.0030965 Ubiquinone-8 + 0.0030965 Riboflavin + RNA transcription + 0.17946 L-serine + 0.0030965 Siroheme + 0.0030965 sulfate + 0.0030965 Spermidine + 0.0030965 5,6,7,8-Tetrahydrofolate + 0.0030965 Thiamine diphosphate + 0.21107 L-threonine + 0.047202 L-tryptophan + 0.12068 L-tyrosine + 0.025011 Undecaprenyl diphosphate + 0.090832 UTP + 0.35223 L-valine + 0.0030965 Zinc => 0.025011 Peptidoglycan polymer (n-1 subunits) + 40 ADP + 0.0030965 apoprotein + Produced biomass + 0.0030965 Cobinamide + 0.0030965 5,6-Dimethylbenzimidazole + 40 H+ + 39.9969 phosphate + 0.4846 Diphosphate  (cytosol)

6. flavin reductase (NAD), EC 1.5.1.36, 1.5.1.41
   H+ + NADH + Riboflavin => NAD+ + Reduced riboflavin  (cytosol)
   Genes: g.214925.CDS.1491
   MetaNetX MNXR82867

7. frdo, EC 1.18.1.2
   Reduced ferredoxin + NADP+ => Oxidized ferredoxin + H+ + NADPH  (cytosol)
   Genes: g.214925.CDS.2261

8. hydrogen:ferredoxin oxidoreductase, EC 1.12.7.2
   Reduced ferredoxin => Oxidized ferredoxin + Hydrogen  (cytosol)

9. hydrogenase (ubiquinone-8: 2 protons), periplasmatic
   Hydrogen [cytosol] + 2 H+ [cytosol] + Ubiquinone-8 [cytosol] => 2 H+ [periplasm] + Ubiquinol-8 [cytosol]

10. Hydrogenase (menaquinone8: 2 protons), periplasmatic
   Hydrogen [cytosol] + 2 H+ [cytosol] + Menaquinone 8 [cytosol] => 2 H+ [periplasm] + Menaquinol 8 [cytosol]

11. cytochrome oxidase bd (menaquinol-8: 2 protons), periplasmatic
   2 H+ [cytosol] + Menaquinol 8 [cytosol] + 0.5 O2 [cytosol] => H2O [cytosol] + 2 H+ [periplasm] + Menaquinone 8 [cytosol]

12. NADH dehydrogenase (menaquinone-8 & 0 protons), EC 1.6.5.3
   H+ + Menaquinone 8 + NADH => Menaquinol 8 + NAD+  (cytosol)
   Genes: g.214925.CDS.536
   MetaNetX MNXR83428

13. Dimethyl sulfoxide reductase (Menaquinol 8), EC 1.8.5.3
   Dimethyl sulfoxide + Menaquinol 8 => Dimethyl sulfide + H2O + Menaquinone 8  (cytosol)
   Genes: (g.214925.CDS.4438 or g.214925.CDS.535) and (g.214925.CDS.245 or g.214925.CDS.4533) and (g.214925.CDS.3974 or g.214925.CDS.4483 or g.214925.CDS.856)
   MetaNetX MNXR26703

14. Nitrate reductase (Menaquinol-8), periplasmatic
   2 H+ [cytosol] + Menaquinol 8 [cytosol] + Nitrate [cytosol] => H2O [cytosol] + 2 H+ [periplasm] + Menaquinone 8 [cytosol] + Nitrite [cytosol]

15. nitrite Reductase (NADH), EC 1.7.1.15
   5 H+ + 3 NADH + Nitrite => 2 H2O + 3 NAD+ + Ammonium  (cytosol)
   Genes: g.214925.CDS.2809 and g.214925.CDS.2034 and unknown gene
   MetaNetX MNXR83471

16. Nitrite reductase (NADP), EC 1.7.1.4
   5 H+ + 3 NADPH + Nitrite => 2 H2O + 3 NADP+ + Ammonium  (cytosol)
   Genes: g.214925.CDS.2809 or g.214925.CDS.2034
   MetaNetX MNXR83472

17. Cytochrome c nitrite reductase, EC 1.7.2.2
   6 Ferricytochrome c + 2 H2O + Ammonium <=> 6 Ferrocytochrome C + 8 H+ + Nitrite  (cytosol)
   Genes: g.214925.CDS.2455
   MetaNetX MNXR93873

18. Trimethylamine N-oxide reductase (menaquinol 8), EC 1.6.6.9
   H+ + Menaquinol 8 + Trimethylamine N-oxide => H2O + Menaquinone 8 + trimethylamine  (cytosol)
   Genes: (g.214925.CDS.535 or g.214925.CDS.4438) and (g.214925.CDS.245 or g.214925.CDS.4533) and (g.214925.CDS.3974 or g.214925.CDS.856 or g.214925.CDS.4483)
   MetaNetX MNXR26708

19. Hydrogenase (Demethylmenaquinone-8: 2 protons), EC 1.12.99.6
   2-Demethylmenaquinone 8 + Hydrogen => 2-Demethylmenaquinol 8  (cytosol)
   Genes: (g.214925.CDS.3133 or g.214925.CDS.621) and (g.214925.CDS.266 or g.214925.CDS.3729)
   MetaNetX MNXR69268

20. Dimethyl sulfoxide reductase (Demethylmenaquinol 8), EC 1.8.5.3
   2-Demethylmenaquinol 8 + Dimethyl sulfoxide => 2-Demethylmenaquinone 8 + Dimethyl sulfide + H2O  (cytosol)
   Genes: (g.214925.CDS.3974 or g.214925.CDS.4483 or g.214925.CDS.856) and (g.214925.CDS.245 or g.214925.CDS.4533) and (g.214925.CDS.535 or g.214925.CDS.4438)
   MetaNetX MNXR26772

21. NADH dehydrogenase (demethylmenaquinone-8 & 0 protons), EC 1.6.5.3
   2-Demethylmenaquinone 8 + H+ + NADH => 2-Demethylmenaquinol 8 + NAD+  (cytosol)
   Genes: g.214925.CDS.536
   MetaNetX MNXR26765

22. Trimethylamine N-oxide reductase (demethylmenaquinol 8), EC 1.6.6.9
   2-Demethylmenaquinol 8 + H+ + Trimethylamine N-oxide => 2-Demethylmenaquinone 8 + H2O + trimethylamine  (cytosol)
   Genes: (g.214925.CDS.4483 or g.214925.CDS.856 or g.214925.CDS.3974) and (g.214925.CDS.535 or g.214925.CDS.4438) and (g.214925.CDS.4533 or g.214925.CDS.245)
   MetaNetX MNXR26771

23. NADH dehydrogenase (ubiquinone-8 ), EC 1.6.5.3
   H+ + NADH + Ubiquinone-8 => NAD+ + Ubiquinol-8  (cytosol)
   Genes: g.214925.CDS.536
   MetaNetX MNXR83430

24. NADH dehydrogenase (ubiquinone-8 & 3.5 protons), periplasmatic
   4.5 H+ [cytosol] + NADH [cytosol] + Ubiquinone-8 [cytosol] => 3.5 H+ [periplasm] + NAD+ [cytosol] + Ubiquinol-8 [cytosol]

25. Nitrate reductase (Ubiquinol-8), periplasmatic
   2 H+ [cytosol] + Nitrate [cytosol] + Ubiquinol-8 [cytosol] => H2O [cytosol] + 2 H+ [periplasm] + Nitrite [cytosol] + Ubiquinone-8 [cytosol]